Glutathione metabolism in Desulfovibrio sp. An276 (metagenomic species pangenome msp_1639)
Subsystem of Gut microbiome atlas model msp_1639, a genome-scale metabolic model of Desulfovibrio sp. An276 (metagenomic species pangenome msp_1639). It holds 6 reactions.
The model file names no subsystems; reactions are grouped by the subsystem or pathway that their identifiers have in BiGG, VMH, KEGG or MetaCyc, so a group may be only a fragment of its pathway.

- NADP + Isocitrate → NADPH + CO2 + 2-Oxoglutarate in the cytosol. Isocitrate:NADP+ oxidoreductase (decarboxylating) (EC 1.1.1.42), no gene assigned.
- H2O + GSH ⇌ L-Glutamate + Cys-Gly in the cytosol. glutathione hydralase (periplasmic) (EC 2.3.2.2, 3.4.11.4), no gene assigned.
- H2O + Cys-Gly ⇌ Glycine + L-Cysteine in the cytosol. membrane alanyl aminopeptidase (EC 3.4.11.2, 3.4.11.1, 3.4.11.23, 3.4.13.3), no gene assigned.
- GSH + L-Amino acid ⇌ Cys-Gly + (5-L-Glutamyl)-L-amino acid in the cytosol. (5-Glutamyl)-peptide:amino-acid 5-glutamyltransferase (EC 2.3.2.2), no gene assigned.
- H2O + 2'-Deoxyribonucleoside diphosphate + Tryparedoxin disulfide → 2 H+ + Ribonucleoside diphosphate + Tryparedoxin in the cytosol. 2'-deoxyribonucleoside-diphosphate:tryparedoxin-disulfide (EC 1.17.4.1), no gene assigned.
- TSH + Ribonucleoside diphosphate → H2O + TSST + 2'-Deoxyribonucleoside diphosphate in the cytosol. 2'-deoxyribonucleoside-diphosphate:trypanothione-disulfide (EC 1.17.4.1), no gene assigned.